Pelethosoma_sp944332155_corn_gapFilled_adapted (ParkinsonLab/Chicken_microbiome): L-arginine degradation I (arginase pathway)
Organism: an organism or community that the file does not name
6 reactions and 1 gene.

1. L-Glutamate 5-semialdehyde:NAD+ oxidoreductase, EC 1.2.1.88, 1.5.1.12
   H2O + NAD + L-Glutamate5-semialdehyde => 2 H+ + NADH + L-Glutamate  (cytosol)
   Genes: k141_42_3164_1737

2. (S)-1-pyrroline-5-carboxylate:NAD+ oxidoreductase, EC 1.2.1.88, 1.5.1.12
   2 H2O + NAD + 1-Pyrroline-5-carboxylate => H+ + NADH + L-Glutamate  (cytosol)
   Genes: k141_42_3164_1737

3. (S)-1-pyrroline-5-carboxylate:NADP+ oxidoreductase, EC 1.2.1.88, 1.5.1.12
   2 H2O + NADP + 1-Pyrroline-5-carboxylate => H+ + L-Glutamate + NADPH  (cytosol)
   Genes: k141_42_3164_1737

4. L-1-Pyrroline-3-hydroxy-5-carboxylate:NAD+ oxidoreductase, EC 1.2.1.88, 1.5.1.12
   2 H2O + NAD + 3-Hydroxy-L-1-pyrroline-5-carboxylate <=> H+ + NADH + 4-Hydroxy-L-glutamate  (cytosol)
   Genes: k141_42_3164_1737

5. L-1-Pyrroline-3-hydroxy-5-carboxylate:NADP+ oxidoreductase, EC 1.2.1.88, 1.5.1.12
   2 H2O + NADP + 3-Hydroxy-L-1-pyrroline-5-carboxylate <=> H+ + NADPH + 4-Hydroxy-L-glutamate  (cytosol)
   Genes: k141_42_3164_1737

6. L-erythro-4-Hydroxyglutamate:NAD+ oxidoreductase, EC 1.2.1.88, 1.5.1.12
   2 H+ + NADH + 4-Hydroxy-L-glutamate <=> H2O + NAD + L-4-Hydroxyglutamatesemialdehyde  (cytosol)
   Genes: k141_42_3164_1737